Organism: Saccharomyces cerevisiae S288C
Source: YMDB

## Proteins
Probable 1-acyl-sn-glycerol-3-phosphate acyltransferase (SLC1, YDL052C, P33333); Glycerol-3-phosphate O-acyltransferase 1 (GPT1, YBL011W, P32784); Glycerol-3-phosphate O-acyltransferase 2 (GPT2, YKR067W, P36148); Lysophospholipid acyltransferase (ALE1, YOR175C, Q08548); CDP-diacylglycerol--glycerol-3-phosphate 3-phosphatidyltransferase (PGS1, YCL004W, P25578); Phosphatidate cytidylyltransferase (CDS1, YBR029C, P38221); Cardiolipin synthase (CRD1, YDL142C, Q07560); Lipase 5 (TGL5, YOR081C, Q12043); Lipase 4 (TGL4, YKR089C, P36165); Phosphatidylglycerophosphatase GEP4, mitochondrial (GEP4, YHR100C, P38812); Taz1p (N1NWI7); Cld1p (N1P9W4); Mitochondrial distribution and morphology protein 35 (MDM35, YKL053C-A, O60200); Mitochondrial distribution and morphology protein 10 (MDM10, YAL010C, P18409); Maintenance of mitochondrial morphology protein 1 (MMM1, YLL006W, P41800); Mitochondrial distribution and morphology protein 34 (MDM34, YGL219C, P53083); Phosphatidate cytidylyltransferase, mitochondrial (TAM41, YGR046W, P53230); Protein UPS1, mitochondrial (UPS1, YLR193C, Q05776); Lysophosphatidic acid:oleoyl-CoA acyltransferase 1 (LOA1, YPR139C, Q06508); Mitochondrial distribution and morphology protein 12 (MDM12, YOL009C, Q92328)

## Metabolites
Coenzyme A; Glycerol 3-phosphate; Pyrophosphate; LPA(16:0/0:0); Cytidine triphosphate; Palmityl-CoA; Dihydroxyacetone phosphate; Cytidine monophosphate; NADPH; NADP; hexadec-2-enoyl-CoA; palmitoyl-CoA; hydron; water; phosphate; PA(16:0/16:1(9Z)); CL(12:0/15:0/18:1(9Z)/23:1(9Z)); 1-MLCL(0:0/12:0/15:0/18:1(9Z)); 2-MLCL(12:0/15:0/18:1(9Z)/0:0); CDP-DG(12:0/15:0); CDP-DG(18:1(9Z)/23:1(9Z)); PA(12:0/15:0); PGP(16:0/16:0); PG(16:0/16:0); Glycerone phosphate

## Reactions of these enzymes among the pathway's metabolites
1. PA(12:0/15:0) + Hydrogen Ion + Cytidine triphosphate => Pyrophosphate + CDP-DG(12:0/15:0); enzyme: Phosphatidate cytidylyltransferase (CDS1), Phosphatidate cytidylyltransferase, mitochondrial (TAM41)
2. CDP-DG(12:0/15:0) + Glycerol 3-phosphate => PGP(16:0/16:0) + Hydrogen Ion + Cytidine monophosphate; enzyme: CDP-diacylglycerol--glycerol-3-phosphate 3-phosphatidyltransferase (PGS1)
3. PGP(16:0/16:0) + water => phosphate + PG(16:0/16:0); enzyme: Phosphatidylglycerophosphatase GEP4, mitochondrial (GEP4)
4. PG(16:0/16:0) + CDP-DG(18:1(9Z)/23:1(9Z)) => Cytidine monophosphate + Hydrogen Ion + CL(12:0/15:0/18:1(9Z)/23:1(9Z)); enzyme: Cardiolipin synthase (CRD1)
5. CL(12:0/15:0/18:1(9Z)/23:1(9Z)) => 1-MLCL(0:0/12:0/15:0/18:1(9Z)); enzyme: Cld1p (N1P9W4)
6. 2-MLCL(12:0/15:0/18:1(9Z)/0:0) => CL(12:0/15:0/18:1(9Z)/23:1(9Z)); enzyme: Taz1p (N1NWI7)

Pathway: Cardiolipin Biosynthesis CL(12:0/15:0/18:1(9Z)/23:1(9Z)) (PW006904)